Phosphonate and phosphate metabolism in an organism or community that the file does not name
Subsystem of P1_A2 (Mvgnu/glyclact), a genome-scale metabolic model of an organism or community that the file does not name. It holds 3 reactions and 1 gene.
The model file names no subsystems; reactions are grouped by the subsystem or pathway that their identifiers have in BiGG, VMH, KEGG or MetaCyc, so a group may be only a fragment of its pathway.

reaction | equation | compartment | EC | gene rule | PMID
PHHL2 | Phosphonoacetaldehyde + H2O + H+ + NAD+ -> NADH + Phosphonoacetate | cytosol | - | - | -
PHHL | H2O + Phosphonoacetate <-> Acetate + 3 H+ + Phosphate | cytosol | - | AJJDEDNH_04316 | -
PHNO | H2O + NAD+ + Phosphonate <-> 3 H+ + NADH + Phosphate | cytosol | - | - | -